selenate reduction in an organism or community that the file does not name
Subsystem of bin_002 (David-Lee86/min-com-choc), a genome-scale metabolic model of an organism or community that the file does not name. It holds 5 reactions and 1 gene.

1. ATP:sulfate adenylyltransferase (RXN-12720)
   selenate + ATP + H+ => adenosine 5'-phosphoselenate + diphosphate  (cytosol)
   Genes: bin_002_contig10_80030_81031_+

2. RXN-12721
   adenosine 5'-phosphoselenate + 2 glutathione => selenite + AMP + glutathione disulfide + 2 H+  (cytosol)

3. Painter reaction (RXN-12864)
   selenite + 4 glutathione + 2 H+ => selenodiglutathione + glutathione disulfide + 3 H2O  (cytosol)

4. RXN-12865
   selenodiglutathione + NADPH + H+ => glutathioselenol + glutathione + NADP+  (cytosol)

5. RXN-12867
   glutathioselenol + NADPH + H+ => hydrogen selenide + glutathione + NADP+  (cytosol)